GCA_003315195.1 (dienerlab/2026_strain_course): L-tyrosine degradation IV (to 4-methylphenol)
Organism: an organism or community that the file does not name
12 reactions and 1 gene.

1. methionine aminotransferase (rxn11208_c0), EC 2.6.1.1, 2.6.1.57, 2.6.1.5, 2.6.1.27
   L-Tyrosine + 4-methylthio 2-oxobutyrate ⇌ L-Methionine + p-hydroxyphenylpyruvate  (cytosol)
   Genes: QNRV01000001_1_105

2. 2-keto-4-methylthiobutyrate transamination (rxn05108_c0), EC 2.6.1.1, 2.6.1.57, 2.6.1.27
   L-Glutamate + 4-methylthio 2-oxobutyrate ⇌ 2-Oxoglutarate + L-Methionine  (cytosol)
   Genes: QNRV01000001_1_105

3. L-Aspartate:2-oxoglutarate aminotransferase (rxn00260_c0), EC 2.6.1.1, 2.6.1.57, 2.6.1.27
   2-Oxoglutarate + L-Aspartate ⇌ L-Glutamate + Oxaloacetate  (cytosol)
   Genes: QNRV01000001_1_105

4. L-Tryptophan:2-oxoglutarate aminotransferase (rxn00483_c0), EC 2.6.1.1, 2.6.1.57, 2.6.1.27
   2-Oxoglutarate + L-Tryptophan ⇌ L-Glutamate + Indolepyruvate  (cytosol)
   Genes: QNRV01000001_1_105

5. L-Phenylalanine:2-oxoglutarate aminotransferase (rxn00493_c0), EC 2.6.1.1, 2.6.1.57, 2.6.1.27
   2-Oxoglutarate + L-Phenylalanine ⇌ L-Glutamate + Phenylpyruvate  (cytosol)
   Genes: QNRV01000001_1_105

6. L-Tyrosine:2-oxoglutarate aminotransferase (rxn00527_c0), EC 2.6.1.1, 2.6.1.57, 2.6.1.27
   2-Oxoglutarate + L-Tyrosine ⇌ L-Glutamate + p-hydroxyphenylpyruvate  (cytosol)
   Genes: QNRV01000001_1_105

7. L-Cysteine:2-oxoglutarate aminotransferase (rxn00647_c0), EC 2.6.1.1, 2.6.1.57, 2.6.1.27
   2-Oxoglutarate + L-Cysteine ⇌ L-Glutamate + Mercaptopyruvate  (cytosol)
   Genes: QNRV01000001_1_105

8. L-Cysteate:2-oxoglutarate aminotransferase (rxn01757_c0), EC 2.6.1.1, 2.6.1.57, 2.6.1.27
   2-Oxoglutarate + L-Cysteate ⇌ L-Glutamate + 3-Sulfopyruvate  (cytosol)
   Genes: QNRV01000001_1_105

9. 3-Sulfino-L-alanine:2-oxoglutarate aminotransferase (rxn01906_c0), EC 2.6.1.1, 2.6.1.57, 2.6.1.27
   2-Oxoglutarate + 3-Sulfinoalanine ⇌ L-Glutamate + 3-Sulfinopyruvate  (cytosol)
   Genes: QNRV01000001_1_105

10. 5-Hydroxy-L-tryptophan:2-oxoglutarate aminotransferase (rxn01947_c0), EC 2.6.1.1, 2.6.1.57, 2.6.1.27
   2-Oxoglutarate + 5-Hydroxy-L-tryptophan ⇌ L-Glutamate + 5-Hydroxyindolepyruvate  (cytosol)
   Genes: QNRV01000001_1_105

11. L-erythro-4-Hydroxyglutamate:2-oxoglutarate aminotransferase (rxn15507_c0), EC 2.6.1.1, 2.6.1.57, 2.6.1.27
   2-Oxoglutarate + (2S,4R)-2-amino-4-hydroxypentanedioate ⇌ L-Glutamate + (2R)-2-hydroxy-4-oxopentanedioate  (cytosol)
   Genes: QNRV01000001_1_105

12. L-arogenate:2-oxoglutarate aminotransferase (rxn01270_c0), EC 2.6.1.1, 2.6.1.57, 2.6.1.27
   Oxaloacetate + Pretyrosine ⇌ L-Aspartate + Prephenate  (cytosol)
   Genes: QNRV01000001_1_105